One subsystem of AGORA2 Staphylococcus epidermidis UC7032, a genome-scale metabolic model of Staphylococcus epidermidis UC7032, version 2.01: 12 reactions and 20 genes.

1. Acetyl Coenzyme A C-Acetyltransferase, EC 2.3.1.9
   2 Acetyl-CoA ⇌ Acetoacetyl-CoA + CoA  (cytosol)
   Genes: (L086_RS02600 or L086_RS05695) or (WP_002491728.1 or L086_RS05695 or L086_RS02600 or WP_002445760.1)

2. anthranilate synthase, EC 4.1.3.27
   chorismate + L-glutamine → anthranilate + L-glutamate + H+ + Pyruvate  (cytosol)
   Genes: 1327991.3.240_2.peg or 1327991.3.241_1.peg

3. anthranilate phosphoribosyltransferase, EC 2.4.2.18
   anthranilate + 5-Phospho-alpha-D-ribose 1-diphosphate → Diphosphate + N-(5-Phospho-D-ribosyl)anthranilate  (cytosol)
   Genes: 1327991.3.239_5.peg

4. phosphoribosylanthranilate isomerase, EC 5.3.1.24
   N-(5-Phospho-D-ribosyl)anthranilate ⇌ 1-(2-Carboxyphenylamino)-1-deoxy-D-ribulose 5-phosphate  (cytosol)
   Genes: 1327991.3.237_6.peg

5. indole-3-glycerol-phosphate synthase, EC 4.1.1.48
   1-(2-Carboxyphenylamino)-1-deoxy-D-ribulose 5-phosphate + H+ → C-(3-Indolyl)-glycerol 3-phosphate + CO2 + H2O  (cytosol)
   Genes: 1327991.3.238_9.peg

6. tryptophan synthase (indoleglycerol phosphate), EC 4.2.1.20
   C-(3-Indolyl)-glycerol 3-phosphate + L-serine → Glyceraldehyde 3-phosphate + H2O + L-tryptophan  (cytosol)
   Genes: 1327991.3.235_10.peg or 1327991.3.236_11.peg

7. (1S,2R)-1-C-(indol-3-yl)glycerol 3-phosphate, EC 4.2.1.20
   C-(3-Indolyl)-glycerol 3-phosphate ⇌ Glyceraldehyde 3-phosphate + Indole  (cytosol)
   Genes: (L086_RS10040 and L086_RS10035) or L086_RS01635

8. tryptophan synthase (indole), EC 4.2.1.122, 4.2.1.20
   Indole + L-serine → H2O + L-tryptophan  (cytosol)
   Genes: (L086_RS10035 and L086_RS10040) or L086_RS01635

9. anthranilate synthase 2, EC 4.1.3.27
   chorismate + Ammonium → anthranilate + H2O + H+ + Pyruvate  (cytosol)
   Genes: L086_RS10010 and L086_RS10015

10. 5-(2-Formylethyl)-4,6-dihydroxypicolinate: NADP+ Oxidoreductase
   5-(beta-Formylethyl)-4,6-dihydroxypicolinate + H2O + NADP+ ⇌ 5-(beta-Carboxyethyl)-4,6-dihydroxypicolinate + 2 H+ + NADPH  (cytosol)
   Genes: WP_002487000.1 or L086_RS10140

11. 5-(2-Formylethyl)-4,6-dihydroxypicolinate: NAD+ Oxidoreductase
   5-(beta-Formylethyl)-4,6-dihydroxypicolinate + H2O + NAD+ ⇌ 5-(beta-Carboxyethyl)-4,6-dihydroxypicolinate + 2 H+ + NADH  (cytosol)
   Genes: L086_RS10140 or WP_002487000.1

12. Catalase, EC 1.11.1.6
   2 3-hydroxyanthranilate + 4 O2 → Cinnavalininate + 2 Hydrogen peroxide + 4 H+ + 2 superoxide  (cytosol)
   Genes: L086_RS07880 or WP_002457507.1

Subsystem: Tryptophan metabolism